fatty acid beta-oxidation II (peroxisome) in an organism or community that the file does not name
Subsystem of 1496.3068.PATRIC.KEGGprot.bhi (csbl/cdifficile_diet_interactions), a genome-scale metabolic model of an organism or community that the file does not name. It holds 3 reactions and 6 genes.
The model file names no subsystems; reactions are grouped by the subsystem or pathway that their identifiers have in BiGG, VMH, KEGG or MetaCyc, so a group may be only a fragment of its pathway.
Gene identifiers with a prefix, such as nth:Nther_1881, appear to be sequence matches in KEGG and can belong to other species.

- O2 + Hexanoyl-CoA => H2O2 + (2E)-Hexenoyl-CoA in the cytosol. Acyl-Coa Oxidase (EC 1.3.3.6), encoded by nth:Nther_1881 or fnu:FN1424 or psyt:DSAG12_01122 or ctc:CTC_01387 or acac:EYQ97_00785 or cdf:CD630_10540.
- Myristoyl-CoA + O2 => (2E)-Tetradecenoyl-CoA + H2O2 in the cytosol. Acyl-Coa Oxidase (EC 1.3.3.6), encoded by psyt:DSAG12_01122.
- O2 + Palmitoyl-CoA => (2E)-Hexadecenoyl-CoA + H2O2 in the cytosol. Acyl-Coa Oxidase (EC 1.3.3.6), encoded by psyt:DSAG12_01122.

Genes: nth:Nther_1881, fnu:FN1424, psyt:DSAG12_01122, ctc:CTC_01387, acac:EYQ97_00785, cdf:CD630_10540